AGORA2 Staphylococcus aureus M0329: Cholesterol metabolism
Organism: Staphylococcus aureus M0329
6 reactions and 5 genes.

reaction | equation | compartment | EC | gene rule | PMID
DMATT: Dimethylallyltranstransferase | Dimethylallyl diphosphate + Isopentenyl diphosphate -> Geranyl diphosphate + Diphosphate | cytosol | 2.5.1.1 | unknown genes and SYI_RS11925 and unknown gene | -
GRTT: Geranyltranstransferase | Geranyl diphosphate + Isopentenyl diphosphate -> Farnesyl diphosphate + Diphosphate | cytosol | 2.5.1.10 | SYI_RS11925 and unknown genes | -
FRDPFT: farnesyl-diphosphate:farnesyl-diphosphate farnesyltransferase (4,4-diapophytoene forming) | 2 Farnesyl diphosphate -> Dehydrosqualene + 2 Diphosphate | cytosol | - | SYI_RS17060 | -
FRTT: Farnesyltranstransferase | Farnesyl diphosphate + Isopentenyl diphosphate -> 2-trans,6-trans,10-trans-geranylgeranyl diphosphate(3-) + Diphosphate | cytosol | 2.5.1.29 | SYI_RS11670 or SYI_RS11680 | -
FT: Farnesyltranstransferase (Trans, Trans, Cis-Geranylgeranyl Diphosphate-Generating) | Farnesyl diphosphate + Isopentenyl diphosphate -> Diphosphate + trans,trans,cis-Geranylgeranyl diphosphate | cytosol | 2.5.1.- | SYI_RS10650 | -
r0488: (R)-Mevalonate:NADP+ Oxidoreductase (Coa Acylating) | Coenzyme A + (R)-mevalonate + 2 Nicotinamide adenine dinucleotide phosphate <-> 2 proton + Hydroxymethylglutaryl-CoA + 2 Nicotinamide adenine dinucleotide phosphate - reduced | cytosol | 1.1.1.34 | - | -